De Novo Triacylglycerol Biosynthesis TG(21:0/i-12:0/i-12:0) (SMP0109682, PW110725)

Organism: Bos taurus
Category: Metabolite Pathway / Metabolic
Propagated by homology from SMP0035680

Summary
A triglyceride (TG, triacylglycerol, TAG, or triacylglyceride) is an ester derived from glycerol and three fatty acids. Triglycerides are the main constituents of body fat in humans and other animals, as well as vegetable fat. They are also present in the blood to enable the bidirectional transference of adipose fat and blood glucose from the liver, and are a major component of human skin oils (Wikipedia). De novo biosynthesis of triglycerides is also known as the phosphatidic acid pathway, and it is mainly associated with the liver and adipose tissue. All membrane-localized enzymes are coloured dark green in the image. First, dihydroxyacetone phosphate (or glycerone phosphate) from glycolysis is used by the cytosolic enzyme glycerol-3-phosphate dehydrogenase [NAD(+)] to synthesize sn-glycerol 3-phosphate. Second, the mitochondrial outer membrane enzyme glycerol-3-phosphate acyltransferase esterifies an acyl-group to the sn-1 position of sn-glycerol 3-phosphate to form 1-acyl-sn-glycerol 3-phosphate (lysophosphatidic acid or LPA). The next three steps are localized to the endoplasmic reticulum membrane. The enzyme 1-acyl-sn-glycerol-3-phosphate acyltransferase converts LPA into phosphatidic acid (1,2-diacyl-sn-glycerol 3-phosphate) by esterifying an acyl-group to the sn-2 position of the glycerol backbone. Next, magnesium-dependent phosphatidate phosphatase catalyzes the conversion of phosphatidic acid into diacylglycerol. Last, the enzyme diacylglycerol O-acyltransferase synthesizes triacylglycerol from diacylglycerol and a fatty acyl-CoA.

Reactions and transport
1. NADH + Dihydroxyacetone phosphate + Hydrogen Ion => NAD + Glycerol 3-phosphate; catalysed by Glycerol-3-phosphate dehydrogenase [NAD(+)], cytoplasmic (GPD1)
2. Heneicosanoyl-CoA + Glycerol 3-phosphate => Coenzyme A + LPA(21:0/0:0); catalysed by Dihydroxyacetone phosphate acyltransferase (GNPAT)
3. Transport: LPA(21:0/0:0) [Mitochondrial Outer Membrane] => LPA(21:0/0:0) [Endoplasmic Reticulum Membrane]
4. LPA(21:0/0:0) + Isododecanoyl-CoA => Coenzyme A + PA(21:0/i-12:0); catalysed by 1-acyl-sn-glycerol-3-phosphate acyltransferase alpha (AGPAT1)
5. PA(21:0/i-12:0) + Water => Phosphate + DG(21:0/i-12:0/0:0); catalysed by Lipin 1 (LPIN1)
6. Isododecanoyl-CoA + DG(21:0/i-12:0/0:0) => Coenzyme A + TG(21:0/i-12:0/i-12:0); catalysed by Diacylglycerol O-acyltransferase 1 (DGAT1)

Linked pathways
Glycolysis via Dihydroxyacetone phosphate

Proteins
Glycerol-3-phosphate dehydrogenase [NAD(+)], cytoplasmic (GPD1, Q5EA88); Dihydroxyacetone phosphate acyltransferase (GNPAT, A4IF87); Lipin 1 (LPIN1, E1BPE8); Diacylglycerol O-acyltransferase 1 (DGAT1, Q8MK44); 1-acyl-sn-glycerol-3-phosphate acyltransferase alpha (AGPAT1, Q95JH2)

Metabolites
Coenzyme A; DG(21:0/i-12:0/0:0); Dihydroxyacetone phosphate; Glycerol 3-phosphate; Heneicosanoyl-CoA; Hydrogen Ion; Isododecanoyl-CoA; LPA(21:0/0:0); NAD; NADH; PA(21:0/i-12:0); Phosphate; TG(21:0/i-12:0/i-12:0); Water

References
PMID 8944226, PMID 16305752, PMID 11860120, PMID 19393038, PMID 11827942, PMID 12077321